inosine-5'-phosphate biosynthesis I in an organism or community that the file does not name
Subsystem of filtered-Reactions.tbl (DriesClose/Validation-PaRMMoSaHN), a genome-scale metabolic model of an organism or community that the file does not name. It holds 9 reactions and 5 genes.

- Adenylosuccinate ⇌ AMP + Fumarate in the cytosol. N6-(1,2-dicarboxyethyl)AMP AMP-lyase (fumarate-forming) (EC 4.3.2.2), encoded by MAHDIM_09255. KEGG R01083; MetaNetX MNXR95493.
- SAICAR ⇌ H+ + Fumarate + AICAR in the cytosol. 1-(5'-Phosphoribosyl)-5-amino-4-(N-succinocarboxamide)-imidazole AMP-lyase (EC 4.3.2.2), encoded by MAHDIM_09255. MetaNetX MNXR95494.
- 10-Formyltetrahydrofolate + AICAR ⇌ Tetrahydrofolate + FAICAR in the cytosol. 10-Formyltetrahydrofolate:5'-phosphoribosyl-5-amino-4-imidazolecarboxamide formyltransferase (EC 2.1.2.3), encoded by MAHDIM_08250. KEGG R04560; MetaNetX MNXR95639.
- H2O + IMP ⇌ FAICAR in the cytosol. IMP 1,2-hydrolase (decyclizing) (EC 3.5.4.10), encoded by MAHDIM_08250. KEGG R01127; MetaNetX MNXR100783.
- ATP + H2CO3 + AIR → Phosphate + H+ + ADP + 5-phosphoribosyl-5-carboxyaminoimidazole in the cytosol. 5-amino-1-(5-phospho-D-ribosyl)imidazole:carbon-dioxide ligase (ADP-forming) (EC 6.3.4.18), encoded by MAHDIM_08220. KEGG R07404; MetaNetX MNXR111053.
- 5-phosphoribosyl-5-carboxyaminoimidazole ⇌ 5'-Phosphoribosyl-4-carboxy-5-aminoimidazole in the cytosol. 5-carboxyamino-1-(5-phospho-D-ribosyl)imidazole carboxymutase (EC 5.4.99.18), encoded by MAHDIM_08225. KEGG R07405; MetaNetX MNXR95645.
- ATP + L-Aspartate + 5'-Phosphoribosyl-4-carboxy-5-aminoimidazole → Phosphate + H+ + ADP + SAICAR in the cytosol. 1-(5-Phosphoribosyl)-5-amino-4-carboxyimidazole:L-aspartate ligase (ADP-forming) (EC 6.3.2.6), encoded by MAHDIM_08330. MetaNetX MNXR103158.
- ATP + H2CO3 + AIR → Phosphate + H+ + ADP + 5'-Phosphoribosyl-4-carboxy-5-aminoimidazole in the cytosol. NCAIR synthetase and NCAIR mutase (EC 6.3.4.18), encoded by MAHDIM_08220.
- H2O + CO2 + ATP + AIR → Phosphate + 2 H+ + ADP + 5'-Phosphoribosyl-4-carboxy-5-aminoimidazole in the cytosol. phosphoribosylaminoimidazole carboxylase (ATP-dependent) (EC 6.3.4.18), encoded by MAHDIM_08220.